AGORA2 Streptococcus pneumoniae SPAR27: Urea cycle
Organism: Streptococcus pneumoniae SPAR27
4 reactions and 2 genes.

1. L-Glutamate 5-Semialdehyde Dehydratase (Spontaneous) (G5SADs)
   L-Glutamate 5-semialdehyde -> 1-Pyrroline-5-carboxylate + H2O + H+  (cytosol)
   Rhea 28237; KEGG R03314; MetaNetX MNXR99897

2. ornithine carbamoyltransferase (OCBT), EC 2.1.3.3
   Carbamoyl phosphate + Ornithine <-> L-citrulline + H+ + phosphate  (cytosol)
   Genes: 1159209.3.2092_21.peg
   MetaNetX MNXR51003

3. Ornithine Decarboxylase (ORNDC), EC 4.1.1.17
   H+ + Ornithine -> CO2 + Putrescine  (cytosol)
   Rhea 22967; KEGG R00670; MetaNetX MNXR102209

4. Spermidine Synthase (SPMS), EC 2.5.1.16
   S-Adenosylmethioninamine + Putrescine -> 5-Methylthioadenosine + H+ + Spermidine  (cytosol)
   Genes: SPAR27_RS07575
   KEGG R01920; MetaNetX MNXR95860